One subsystem of KBase model GCF_000284415.1, a genome-scale metabolic model of Pararhodospirillum photometricum DSM 122: 4 reactions and 7 genes.
The model file names no subsystems; reactions are grouped by the subsystem or pathway that their identifiers have in BiGG, VMH, KEGG or MetaCyc, so a group may be only a fragment of its pathway.

1. ATP:D-ribulose-5-phosphate 1-phosphotransferase, EC 2.7.1.19
   ATP + D-Ribulose5-phosphate ⇌ ADP + H+ + D-Ribulose 1,5-bisphosphate  (cytosol)
   Genes: RSPPHO_RS01455

2. 3-phospho-D-glycerate carboxy-lyase (dimerizing; D-ribulose-1,5-bisphosphate-forming), EC 4.1.1.39
   H2O + CO2 + D-Ribulose 1,5-bisphosphate ⇌ 2 H+ + 2 3-Phosphoglycerate  (cytosol)
   Genes: RSPPHO_RS16925 or RSPPHO_RS03020 or RSPPHO_RS03015

3. Sedoheptulose 1,7-bisphosphate D-glyceraldehyde-3-phosphate-lyase, EC 4.1.2.-, 4.1.2.13
   Sedoheptulose 1,7-bisphosphate ⇌ Glycerone-phosphate + D-Erythrose4-phosphate  (cytosol)
   Genes: RSPPHO_RS07760 and RSPPHO_RS16750

4. D-Fructose 6-phosphate:D-glyceraldehyde-3-phosphate glycolaldehyde transferase, EC 2.2.1.1
   D-fructose-6-phosphate + Glyceraldehyde3-phosphate ⇌ D-Xylulose5-phosphate + D-Erythrose4-phosphate  (cytosol)
   Genes: RSPPHO_RS01450

Genes: RSPPHO_RS01455, RSPPHO_RS07760, RSPPHO_RS16750, RSPPHO_RS16925, RSPPHO_RS03020, RSPPHO_RS03015, RSPPHO_RS01450

Subsystem: Carbon fixation in photosynthetic organisms